Cardiolipin Biosynthesis CL(18:2(9Z,12Z)/18:2(9Z,11Z)/20:4(5Z,8Z,11Z,14Z)/18:2(9Z,11Z)) (PW301042)

Organism: Mus musculus
Category: Metabolic
Propagated by homology from PW219293

Description:
Cardiolipin (CL) is an important component of the inner mitochondrial membrane where it constitutes about 20% of the total lipid composition. It is essential for the optimal function of numerous enzymes that are involved in mitochondrial energy metabolism (Wikipedia). Cardiolipin biosynthesis occurs mainly in the mitochondria, but there also exists an alternative synthesis route for CDP-diacylglycerol that takes place in the endoplasmic reticulum. This second route may supplement this pathway. All membrane-localized enzymes are coloured dark green in the image. First, dihydroxyacetone phosphate (or glycerone phosphate) from glycolysis is used by the cytosolic enzyme glycerol-3-phosphate dehydrogenase [NAD(+)] to synthesize sn-glycerol 3-phosphate. Second, the mitochondrial outer membrane enzyme glycerol-3-phosphate acyltransferase esterifies an acyl-group to the sn-1 position of sn-glycerol 3-phosphate to form 1-acyl-sn-glycerol 3-phosphate (lysophosphatidic acid or LPA). Third, the enzyme 1-acyl-sn-glycerol-3-phosphate acyltransferase converts LPA into phosphatidic acid (PA or 1,2-diacyl-sn-glycerol 3-phosphate) by esterifying an acyl-group to the sn-2 position of the glycerol backbone. PA is then transferred to the inner mitochondrial membrane to continue cardiolipin synthesis. Fourth, magnesium-dependent phosphatidate cytidylyltransferase catalyzes the conversion of PA into CDP-diacylglycerol. Fifth, CDP-diacylglycerol--glycerol-3-phosphate 3-phosphatidyltransferase synthesizes phosphatidylglycerophosphate (PGP). Sixth, phosphatidylglycerophosphatase and protein-tyrosine phosphatase dephosphorylates PGP to form phosphatidylglycerol (PG). Last, cardiolipin synthase catalyzes the synthesis of cardiolipin by transferring a phosphatidyl group from a second CDP-diacylglycerol to PG. It requires a divalent metal cation cofactor.

Proteins:
Glycerol-3-phosphate dehydrogenase [NAD(+)], cytoplasmic (Gpd1, P13707); Glycerol-3-phosphate dehydrogenase [NAD(+)], cytoplasmic (Gpd1, Q5DTS5); 1-Acyl-sn-glycerol-3-phosphate acyltransferase epsilon (Agpat5, Q9D1E8); 1-acyl-sn-glycerol-3-phosphate acyltransferase epsilon (Agpat5, Q8CGN6); Phosphatidate cytidylyltransferase 2 (Cds2, Q99L43); Phosphatidate cytidylyltransferase 2 (Cds2, Q6NSU1); CDP-diacylglycerol--glycerol-3-phosphate 3-phosphatidyltransferase, mitochondrial (Pgs1, Q8BHF7); CDP-diacylglycerol--glycerol-3-phosphate 3-phosphatidyltransferase, mitochondrial (Pgs1, Q8R4R7); Phosphatidylglycerophosphatase and protein-tyrosine phosphatase 1 (Ptpmt1, Q66GT5); Phosphatidylglycerophosphatase and protein-tyrosine phosphatase 1 (Ptpmt1, Q9D622); Glycerol-3-phosphate acyltransferase; Cardiolipin synthase

Genes in the diagram:
Gpam, Crls1

Metabolites:
(9Z,11Z)-Octadecadienoyl-CoA; Coenzyme A; Cytidine monophosphate; Cytidine triphosphate; Dihydroxyacetone phosphate; Glycerol 3-phosphate; Hydrogen Ion; Linoleoyl-CoA; LysoPA(18:2(9Z,12Z)/0:0); NAD; NADH; PG(16:0/16:0); Phosphate; Pyrophosphate; Water

Reactions among these elements:
1. Dihydroxyacetone phosphate + NADH => Glycerol 3-phosphate + NAD; catalysed by Glycerol-3-phosphate dehydrogenase [NAD(+)], cytoplasmic (Gpd1)
2. Linoleoyl-CoA + Glycerol 3-phosphate => Coenzyme A + LysoPA(18:2(9Z,12Z)/0:0); catalysed by Glycerol-3-phosphate acyltransferase (Gpam), glycerol-3-phosphate acyltransferase